A KEGG organism pathway
Organism: Acinetobacter zhairuonensis (Prokaryotes > Bacteria > other Gammaproteobacteria > Acinetobacter)
The steps and any description are KEGG's general ones. This genome's genes are matched to them by orthology.
Only part of this genome's gene assignments is listed here.

Reaction sequence 1 (genes listed for only part of it):
1) IMP => N6-(1,2-Dicarboxyethyl)-AMP. Reaction R01135.
2) N6-(1,2-Dicarboxyethyl)-AMP => AMP. N6-(1,2-Dicarboxyethyl)-AMP <=> Fumarate + AMP (R01083, EC 4.3.2.2). Catalysed by adenylosuccinate lyase: purB (ACJQW4_10595).
3) AMP => ADP. Reaction R00127 or R00333.
4) ADP => ATP. ATP + NDP <=> ADP + Nucleoside triphosphate (R00331, EC 2.7.4.6). Catalysed by nucleoside-diphosphate kinase: ndk (ACJQW4_07560).

Reaction sequence 2:
1) L-Glutamate => gamma-L-Glutamyl-L-cysteine. ATP + L-Glutamate + L-Cysteine <=> ADP + Orthophosphate + gamma-L-Glutamyl-L-cysteine (R00894, EC 6.3.2.2). Catalysed by glutamate---cysteine ligase: gshA (ACJQW4_05645).
2) gamma-L-Glutamyl-L-cysteine => Glutathione. ATP + gamma-L-Glutamyl-L-cysteine + Glycine <=> ADP + Orthophosphate + Glutathione (R00497, EC 6.3.2.3). Catalysed by glutathione synthase: gshB (ACJQW4_05780).

Reaction sequence 3 (genes listed for only part of it):
1) L-Glutamate => L-Glutamyl-tRNA(Glu). tRNA(Glu) + L-Glutamate + ATP <=> L-Glutamyl-tRNA(Glu) + Diphosphate + AMP (R05578, EC 6.1.1.17). Catalysed by glutamyl-tRNA synthetase: gltX (ACJQW4_06365).
2) L-Glutamyl-tRNA(Glu) => (S)-4-Amino-5-oxopentanoate. L-Glutamyl-tRNA(Glu) + NADPH + H+ <=> (S)-4-Amino-5-oxopentanoate + tRNA(Glu) + NADP+ (R04109, EC 1.2.1.70). Catalysed by glutamyl-tRNA reductase: hemA (ACJQW4_00920).
3) (S)-4-Amino-5-oxopentanoate => 5-Aminolevulinate. Reaction R02272.
4) 5-Aminolevulinate => Porphobilinogen. 2 5-Aminolevulinate <=> Porphobilinogen + 2 H2O (R00036, EC 4.2.1.24). Catalysed by porphobilinogen synthase: hemB (ACJQW4_08710).
5) Porphobilinogen => Hydroxymethylbilane. 4 Porphobilinogen + H2O <=> Hydroxymethylbilane + 4 Ammonia (R00084, EC 2.5.1.61). Catalysed by hydroxymethylbilane synthase: hemC (ACJQW4_04015).
6) Hydroxymethylbilane => Uroporphyrinogen III. Reaction R03165.
7) Uroporphyrinogen III => Coproporphyrinogen III. Uroporphyrinogen III <=> Coproporphyrinogen III + 4 CO2 (R03197, EC 4.1.1.37). Catalysed by uroporphyrinogen decarboxylase: hemE (ACJQW4_09875).
8) Coproporphyrinogen III => Protoporphyrinogen IX. Coproporphyrinogen III + Oxygen <=> Protoporphyrinogen IX + 2 CO2 + 2 H2O (R03220, EC 1.3.3.3). Catalysed by coproporphyrinogen III oxidase: hemF (ACJQW4_06785).
9) Protoporphyrinogen IX => Protoporphyrin. Reaction R03222 or R09489 or R12605.
10) Protoporphyrin => Heme. Reaction R00310.

Reaction sequence 4 (genes listed for only part of it):
1) L-Glutamyl-tRNA(Glu) => (S)-4-Amino-5-oxopentanoate. Reaction R04109 (hemA), as in step 2 of reaction sequence 3.
2) (S)-4-Amino-5-oxopentanoate => 5-Aminolevulinate. Reaction R02272.
3) 5-Aminolevulinate => Porphobilinogen. Reaction R00036 (hemB), as in step 4 of reaction sequence 3.
4) Porphobilinogen => Hydroxymethylbilane. Reaction R00084 (hemC), as in step 5 of reaction sequence 3.
5) Hydroxymethylbilane => Uroporphyrinogen III. Reaction R03165.
6) Uroporphyrinogen III => Precorrin 2. 2 S-Adenosyl-L-methionine + Uroporphyrinogen III <=> 2 S-Adenosyl-L-homocysteine + Precorrin 2 (R03194, EC 2.1.1.107). Catalysed by uroporphyrin-III C-methyltransferase / precorrin-2 dehydrogenase / sirohydrochlorin ferrochelatase: cysG (ACJQW4_01075).
7) Precorrin 2 => Sirohydrochlorin. Precorrin 2 + NAD+ <=> Sirohydrochlorin + NADH + H+ (R03947, EC 1.3.1.76). Catalysed by uroporphyrin-III C-methyltransferase / precorrin-2 dehydrogenase / sirohydrochlorin ferrochelatase: cysG.
8) Sirohydrochlorin => Siroheme. Siroheme + 2 H+ <=> Fe2+ + Sirohydrochlorin (R02864, EC 4.99.1.4). Catalysed by uroporphyrin-III C-methyltransferase / precorrin-2 dehydrogenase / sirohydrochlorin ferrochelatase: cysG.

Reaction sequence 5 (genes listed for only part of it):
1) UMP <=> UDP. ATP + UMP <=> ADP + UDP (R00158, EC 2.7.4.22). Catalysed by uridylate kinase: pyrH (ACJQW4_15145).
2) UDP <=> UTP. ATP + UDP <=> ADP + UTP (R00156, EC 2.7.4.6). Catalysed by nucleoside-diphosphate kinase: ndk.
3) UTP => CTP. Reaction R00571 or R00573.
4) CTP <=> CDP. ATP + CDP <=> ADP + CTP (R00570, EC 2.7.4.6). Catalysed by nucleoside-diphosphate kinase: ndk.

Reaction sequence 6 (genes listed for only part of it):
1) Tetrahydrofolate => 5,10-Methylenetetrahydrofolate. 5,10-Methylenetetrahydrofolate + Glycine + H2O <=> Tetrahydrofolate + L-Serine (R00945, EC 2.1.2.1). Catalysed by glycine hydroxymethyltransferase: glyA (ACJQW4_16630).
2) 5,10-Methylenetetrahydrofolate <=> 5,10-Methenyltetrahydrofolate. 5,10-Methylenetetrahydrofolate + NADP+ <=> 5,10-Methenyltetrahydrofolate + NADPH (R01220, EC 1.5.1.5). Catalysed by methylenetetrahydrofolate dehydrogenase (NADP+) / methenyltetrahydrofolate cyclohydrolase: folD (ACJQW4_09245).
3) 5,10-Methenyltetrahydrofolate <=> 10-Formyltetrahydrofolate. 5,10-Methenyltetrahydrofolate + H2O <=> 10-Formyltetrahydrofolate + H+ (R01655, EC 3.5.4.9). Catalysed by methylenetetrahydrofolate dehydrogenase (NADP+) / methenyltetrahydrofolate cyclohydrolase: folD.
4) 10-Formyltetrahydrofolate => Tetrahydrofolate. Reaction R00943.

Reaction sequence 7 (genes listed for only part of it):
1) L-Valine <=> 3-Methyl-2-oxobutanoic acid. Reaction R01214.
2) 3-Methyl-2-oxobutanoic acid => 2-Dehydropantoate. 5,10-Methylenetetrahydrofolate + 3-Methyl-2-oxobutanoic acid + H2O <=> Tetrahydrofolate + 2-Dehydropantoate (R01226, EC 2.1.2.11). Catalysed by 3-methyl-2-oxobutanoate hydroxymethyltransferase: panB (ACJQW4_08095).
3) 2-Dehydropantoate => (R)-Pantoate. Reaction R02472.
4) New starting compound: L-Aspartate => beta-Alanine. L-Aspartate <=> beta-Alanine + CO2 (R00489, EC 4.1.1.11). Catalysed by aspartate 1-decarboxylase: panD (ACJQW4_00975).
5) (R)-Pantoate + beta-Alanine => Pantothenate. ATP + (R)-Pantoate + beta-Alanine <=> AMP + Diphosphate + Pantothenate (R02473, EC 6.3.2.1). Catalysed by pantoate--beta-alanine ligase: panC (ACJQW4_08100).

Further reactions:
* GTP => 2,5-Diamino-6-(5-phospho-D-ribosylamino)pyrimidin-4(3H)-one. GTP + 4 H2O <=> Formate + 2,5-Diamino-6-(5-phospho-D-ribosylamino)pyrimidin-4(3H)-one + 2 Orthophosphate (R00425, EC 3.5.4.25). Catalysed by GTP cyclohydrolase II: ribA (ACJQW4_06795); 3,4-dihydroxy 2-butanone 4-phosphate synthase / GTP cyclohydrolase II: ribBA (ACJQW4_04690).
* D-Ribulose 5-phosphate => L-3,4-Dihydroxybutan-2-one 4-phosphate. D-Ribulose 5-phosphate <=> L-3,4-Dihydroxybutan-2-one 4-phosphate + Formate (R07281, EC 4.1.99.12). Catalysed by 3,4-dihydroxy 2-butanone 4-phosphate synthase / GTP cyclohydrolase II: ribBA.
* 5-Amino-6-(1-D-ribitylamino)uracil + L-3,4-Dihydroxybutan-2-one 4-phosphate => 6,7-Dimethyl-8-(D-ribityl)lumazine. 5-Amino-6-(1-D-ribitylamino)uracil + L-3,4-Dihydroxybutan-2-one 4-phosphate <=> 6,7-Dimethyl-8-(D-ribityl)lumazine + 2 H2O + Orthophosphate (R04457, EC 2.5.1.78). Catalysed by 6,7-dimethyl-8-ribityllumazine synthase: ribE (ACJQW4_04695).
* Thiamin monophosphate => Thiamin diphosphate. ATP + Thiamin monophosphate <=> ADP + Thiamin diphosphate (R00617, EC 2.7.4.16). Catalysed by thiamine-monophosphate kinase: thiL (ACJQW4_04705).
* 2-Polyprenyl-6-hydroxyphenol => 2-Polyprenyl-6-methoxyphenol. 2-Polyprenyl-6-hydroxyphenol + S-Adenosyl-L-methionine <=> 2-Polyprenyl-6-methoxyphenol + S-Adenosyl-L-homocysteine (R08769, EC 2.1.1.222). Catalysed by 2-polyprenyl-6-hydroxyphenyl methylase / 3-demethylubiquinone-9 3-methyltransferase: ubiG (ACJQW4_04950).
* 2-Polyprenyl-6-methoxyphenol => 2-Methoxy-6-all-trans-polyprenyl-1,4-benzoquinol. 2-Polyprenyl-6-methoxyphenol + Oxygen <=> 2-Methoxy-6-all-trans-polyprenyl-1,4-benzoquinol + H2O (R12658, EC 1.14.13.-). Catalysed by 2-octaprenyl-6-methoxyphenol hydroxylase: ubiH (ACJQW4_09520).
* 3-Demethylubiquinol => Ubiquinol. S-Adenosyl-L-methionine + 3-Demethylubiquinol <=> S-Adenosyl-L-homocysteine + Ubiquinol (R12657, EC 2.1.1.64). Catalysed by 2-polyprenyl-6-hydroxyphenyl methylase / 3-demethylubiquinone-9 3-methyltransferase: ubiG.
* D-Glucose 1-phosphate => UDP-glucose. UTP + D-Glucose 1-phosphate <=> Diphosphate + UDP-glucose (R00289, EC 2.7.7.9). Catalysed by UTP--glucose-1-phosphate uridylyltransferase: galU (ACJQW4_04810).
* 2-Oxo-3-hydroxy-4-phosphobutanoate <=> O-Phospho-4-hydroxy-L-threonine. O-Phospho-4-hydroxy-L-threonine + 2-Oxoglutarate <=> 2-Oxo-3-hydroxy-4-phosphobutanoate + L-Glutamate (R05085, EC 2.6.1.52). Catalysed by phosphoserine aminotransferase: serC (ACJQW4_00270).
* O-Phospho-4-hydroxy-L-threonine => 2-Amino-3-oxo-4-phosphonooxybutyrate. O-Phospho-4-hydroxy-L-threonine + NAD+ <=> 2-Amino-3-oxo-4-phosphonooxybutyrate + NADH + H+ (R05681, EC 1.1.1.262). Catalysed by 4-hydroxythreonine-4-phosphate dehydrogenase: pdxA (ACJQW4_02310).
* 2-Amino-3-oxo-4-phosphonooxybutyrate => 3-Amino-2-oxopropyl phosphate. 2-Amino-3-oxo-4-phosphonooxybutyrate <=> 3-Amino-2-oxopropyl phosphate + CO2 (R07406, EC 1.1.1.262). Catalysed by 4-hydroxythreonine-4-phosphate dehydrogenase: pdxA.
* Pantetheine 4'-phosphate => Dephospho-CoA. ATP + Pantetheine 4'-phosphate <=> Diphosphate + Dephospho-CoA (R03035, EC 2.7.7.3). Catalysed by pantetheine-phosphate adenylyltransferase: coaD (ACJQW4_00885).
* L-Glutamine => Carbamoyl phosphate. 2 ATP + L-Glutamine + HCO3- + H2O <=> 2 ADP + Orthophosphate + L-Glutamate + Carbamoyl phosphate (R00575, EC 6.3.5.5). Catalysed by carbamoyl-phosphate synthase large subunit: carB (ACJQW4_09160); carbamoyl-phosphate synthase small subunit: carA (ACJQW4_09165).
* Orotate + 5-Phospho-alpha-D-ribose 1-diphosphate => Orotidine 5'-phosphate. Orotidine 5'-phosphate + Diphosphate <=> Orotate + 5-Phospho-alpha-D-ribose 1-diphosphate (R01870, EC 2.4.2.10). Catalysed by orotate phosphoribosyltransferase: pyrE (ACJQW4_05765).
* Orotidine 5'-phosphate => UMP. Orotidine 5'-phosphate <=> UMP + CO2 (R00965, EC 4.1.1.23). Catalysed by orotidine-5'-phosphate decarboxylase: pyrF (ACJQW4_15235).
* 8-Amino-7-oxononanoate => 7,8-Diaminononanoate. S-Adenosyl-L-methionine + 8-Amino-7-oxononanoate <=> S-Adenosyl-4-methylthio-2-oxobutanoate + 7,8-Diaminononanoate (R03231, EC 2.6.1.62). Catalysed by adenosylmethionine---8-amino-7-oxononanoate aminotransferase: bioA (ACJQW4_01790).
* Dethiobiotin => Biotin. Dethiobiotin + Sulfur donor + 2 S-Adenosyl-L-methionine + 2 e- + 2 H+ <=> Biotin + 2 L-Methionine + 2 5'-Deoxyadenosine (R01078, EC 2.8.1.6). Catalysed by biotin synthase: bioB (ACJQW4_11045), bioB (ACJQW4_13845).
* Iminoaspartate => Quinolinate. Quinolinate + 2 H2O + Orthophosphate <=> Iminoaspartate + Glycerone phosphate (R04292, EC 2.5.1.72). Catalysed by quinolinate synthase: nadA (ACJQW4_02425).
* Heme => Heme O. Heme + H2O + trans,trans-Farnesyl diphosphate <=> Heme O + Diphosphate (R07411, EC 2.5.1.141). Catalysed by heme o synthase: cyoE (ACJQW4_12320).
* Enzyme N6-(dihydrolipoyl)lysine <=> Enzyme N6-(lipoyl)lysine. Enzyme N6-(dihydrolipoyl)lysine + NAD+ <=> Enzyme N6-(lipoyl)lysine + NADH + H+ (R07618, EC 1.8.1.4). Catalysed by dihydrolipoyl dehydrogenase: lpdA (ACJQW4_00795).
* L-Methionine => S-Adenosyl-L-methionine. Orthophosphate + Diphosphate + S-Adenosyl-L-methionine <=> ATP + L-Methionine + H2O (R00177, EC 2.5.1.6). Catalysed by S-adenosylmethionine synthetase: metK (ACJQW4_15525).
* Nicotinate => Nicotinate D-ribonucleotide. Nicotinate D-ribonucleotide + Diphosphate + ADP + Orthophosphate <=> Nicotinate + 5-Phospho-alpha-D-ribose 1-diphosphate + ATP + H2O + H+ (R01724, EC 6.3.4.21). Catalysed by nicotinate phosphoribosyltransferase: pncB (ACJQW4_05585).

Other genes on the map:
* folK (ACJQW4_08090): 2-amino-4-hydroxy-6-hydroxymethyldihydropteridine diphosphokinase [K00950; EC 2.7.6.3]

Name of this pathway: Biosynthesis of cofactors - Acinetobacter zhairuonensis
KEGG pathway azu01240
Class: Pathway map

Modules complete in this genome:
* Adenine ribonucleotide biosynthesis, IMP => ADP,ATP (M00049)
* Glutathione biosynthesis, glutamate => glutathione (M00118)
